One subsystem of AGORA2 Escherichia coli O104 H4 str 11 03943, a genome-scale metabolic model of Escherichia coli O104 H4 str 11 03943, version 2.01: 21 reactions and 23 genes.

reaction | equation | compartment | EC | gene rule | PMID
Lysine biosynthesis AAA pathway 2/AcetylCoA to Lysine | N2-Acetyl-L-aminoadipyl-delta-phosphate + NADPH → N2-Acetyl-L-aminoadipate semialdehyde + NADP+ + phosphate | cytosol | - | BAE63_RS05565 or WP_000799956.1 or WP_001289162.1 | -
N2-(D-1-carboxylethyl)-L-lysine:NADP+ oxidoreductase (L-lysine-forming) | H2O + Lysopine + NADP+ ⇌ H+ + L-lysine + NADPH + Pyruvate | cytosol | - | WP_001295331.1 or BAE63_RS16870 | -
Lysine 2,3-aminomutase (EC 5.4.3.2) | L-lysine ⇌ (3S)-3,6-Diaminohexanoate | cytosol | 5.4.3.2 | BAE63_RS11440 | -
lysine decarboxylase | H+ + L-lysine → 1,5-Diaminopentane + CO2 | cytosol | 4.1.1.18 | (WP_001295380.1 or WP_000978647.1) or BAE63_RS11110 or BAE63_RS13825 | -
Cadaverine aminotranferase | 1,5-Diaminopentane + 2-Oxoglutarate → L-glutamate + H2O + H+ + Piperideine | cytosol | - | - | -
5-aminopentanoate:2-oxoglutarate aminotransferase | 5-Aminopentanoate + 2-Oxoglutarate ⇌ L-glutamate + 5-Oxopentanoate | cytosol | 2.6.1.48 | - | -
succinyldiaminopimelate transaminase | 2-Oxoglutarate + N-Succinyl-LL-2,6-diaminoheptanedioate ⇌ L-glutamate + N-Succinyl-2-L-amino-6-oxoheptanedioate | cytosol | 2.6.1.17 | 1240777.3.1063_8.peg | -
glutarate-semialdehyde:NAD+ oxidoreductase | H2O + NAD+ + 5-Oxopentanoate ⇌ Glutarate + 2 H+ + NADH | cytosol | 1.2.1.20 | - | -
glutaryl-CoA synthetase | ATP + CoA + Glutarate → ADP + glutaryl-CoA(5-) + phosphate | cytosol | 6.2.1.6 | - | -
Piperideine dehydrogenase | 2 H2O + NAD+ + Piperideine → 5-Aminopentanoate + H+ + NADH | cytosol | 1.5.1 | - | -
Lysine racemase | L-lysine ⇌ D-lysine | cytosol | - | BAE63_RS08235 or BAE63_RS25745 | -
D-2,6-Diaminohexanoic acid 5,6-aminomutase | D-lysine ⇌ 2,5-Diaminohexanoate | cytosol | - | WP_000045290.1 | -
4-hydroxy-tetrahydrodipicolinate synthase | L-Aspartate 4-semialdehyde + Pyruvate ⇌ 4-hydroxy-tetrahydrodipicolinate + H2O + H+ | cytosol | - | 1240777.3.5278.peg | -
4-hydroxy-tetrahydrodipicolinate reductase | 4-hydroxy-tetrahydrodipicolinate + H+ + NADH ⇌ H2O + NAD+ + 2,3,4,5-Tetrahydrodipicolinate | cytosol | - | 1240777.3.2618.peg | -
tetrahydrodipicolinate succinylase | H2O + Succinyl-CoA + 2,3,4,5-Tetrahydrodipicolinate → CoA + N-Succinyl-2-L-amino-6-oxoheptanedioate | cytosol | 2.3.1.117 | 1240777.3.2762.peg | -
N-acetyl-L,L-diaminopimelate deacetylase | H2O + N6-Acetyl-LL-2,6-diaminoheptanedioate ⇌ LL-2,6-Diaminoheptanedioate + Acetate | cytosol | 3.5.1.47 | 1240777.3.1642_17.peg | -
diaminopimelate epimerase | LL-2,6-Diaminoheptanedioate ⇌ meso-2,6-Diaminoheptanedioate | cytosol | 5.1.1.7 | WP_001160654.1 or BAE63_RS08050 | -
diaminopimelate decarboxylase | meso-2,6-Diaminoheptanedioate + H+ → CO2 + L-lysine | cytosol | 4.1.1.20 | 1240777.3.4943_21.peg | -
HMR 6975 | S-Adenosyl-L-methionine + Peptidyl-L-lysine → Protein N6-Methyl-L-Lysine + S-Adenosyl-L-homocysteine | cytosol | 2.1.1.43 | BAE63_RS25210 | -
S-Adenosyl-L-Methionine:Cytochrome-C-L-Lysine N6-Methyltransferase | Protein N6-Methyl-L-Lysine + S-Adenosyl-L-methionine → Protein N6,N6-dimethyl-L-lysine + S-Adenosyl-L-homocysteine | cytosol | 2.1.1.43 | BAE63_RS25210 | -
succinyl-diaminopimelate desuccinylase | H2O + N-Succinyl-LL-2,6-diaminoheptanedioate → LL-2,6-Diaminoheptanedioate + Succinate | cytosol | 3.5.1.18 | 1240777.3.5269.peg | -

Genes: 1240777.3.2618.peg, 1240777.3.5278.peg, BAE63_RS05565, WP_000799956.1, WP_001289162.1, WP_001295331.1, BAE63_RS16870, WP_000045290.1, 1240777.3.1642_17.peg, 1240777.3.4943_21.peg, WP_001160654.1, BAE63_RS08050, BAE63_RS25210, BAE63_RS11440, WP_001295380.1, WP_000978647.1, BAE63_RS11110, BAE63_RS13825, BAE63_RS08235, BAE63_RS25745, 1240777.3.5269.peg, 1240777.3.1063_8.peg, 1240777.3.2762.peg

Subsystem: Lysine metabolism